Reactions with no subsystem in Fusobacterium mortiferum ATCC 9817
Subsystem of EMBL GEMs Fusobacterium mortiferum ATCC 9817, a genome-scale metabolic model of Fusobacterium mortiferum ATCC 9817. It holds 14 reactions and 14 genes.

- NAD+ + 1-Propanol <-> H+ + NADH + Propanal in the cytosol. Alcohol dehydrogenase (propanol) (EC 1.1.1.202), encoded by C4N19_RS05825 [WP_005883986_1].
- NADP+ + Butanol -> Butanal + H+ + NADPH in the cytosol. Alcohol dehydrogenase (butanol) NADP depnedent (EC 1.1.1, 1.1.1.-, 1.1.1.1), no gene assigned.
- (S)-3-Hydroxydodecanoyl-CoA <-> H2O + Trans Dodec 2 enoyl CoA in the cytosol. 3 hydroxyacyl CoA dehydratase  3 hydroxydodecanoyl CoA, encoded by C4N19_RS07615 [WP_005884644_1].
- Acetoacetyl-CoA + H+ + NADH <-> NAD+ + S 3 Hydroxybutyryl CoA in the cytosol. 3 hydroxyacyl CoA dehydrogenase  acetoacetyl CoA, encoded by C4N19_RS07620 [WP_005884645_1].
- S 3 Hydroxybutyryl CoA <-> Crotonoyl-CoA + H2O in the cytosol. 3 hydroxyacyl CoA dehydratase  3 hydroxybutanoyl CoA, encoded by C4N19_RS07615 [WP_005884644_1].
- (S)-2-Acetolactate + H+ + NADPH -> (R)-2,3-Dihydroxy-3-methylbutanoate + NADP+ in the cytosol. Acetohydroxy acid isomeroreductase (EC 1.1.1.86), encoded by ilvC [WP_005887131_1].
- H+ + NADH + O2 -> Hydrogen peroxide + NAD+ in the cytosol. NADH oxidase (EC 1.6.3.3), encoded by C4N19_RS00835 [WP_005883092_1] and C4N19_RS00830 [WP_005883094_1].
- 2 Reduced glutathione + S-Sulfo-L-cysteine <-> L-Cysteine + Oxidized glutathione + H+ + Sulfite in the cytosol. SCYSSL, no gene assigned.
- L-Cysteine + H+ + NADPH -> L-Alanine + Hydrogen sulfide + NADP+ in the cytosol. Cysteine lyase (nadph), encoded by C4N19_RS09445 [WP_005885504_1].
- 0.000215957 10-Formyltetrahydrofolate + 0.497466 L-Alanine + 0.000215957 S-Adenosyl-L-methionine + 0.286451 L-Arginine + 0.233442 L-Asparagine + 0.233442 L-Aspartate + 52.4155 ATP + 0.00504062 Calcium + 0.00504062 Chloride + 0.000557809 CoA + 9.68419e-05 Co2+ + 0.129292 CTP + 0.000686609 Cu2+ + 0.0886878 L-Cysteine + 0.0253397 DATP + 0.0261638 DCTP + 0.0261638 DGTP + 0.0253397 DTTP + 0.000215957 FAD + 0.00650293 Fe2+ + 0.00756142 Fe3+ + 0.254849 L-Glutamine + 0.254849 L-Glutamate + 0.59329 Glycine + 0.208303 GTP + 47.0666 H2O + 0.0917461 L-Histidine + 0.281354 L-Isoleucine + 0.189029 Potassium + 0.436303 L-Leucine + 0.332324 L-Lysine + 0.148832 L-Methionine + 0.00840103 Magnesium + 0.000215957 5,10-Methylenetetrahydrofolate + 0.000669178 Mn2+ + 9.68419e-05 Menaquinol 8 + 0.00177318 NAD+ + 0.000432883 NADP+ + 0.179414 L-Phenylalanine + 0.214074 L-Proline + 0.000215957 Pyridoxal 5'-phosphate + 0.000215957 Riboflavin + 0.208977 L-Serine + 0.004201 Sulfate + 0.000215957 5,6,7,8-Tetrahydrofolate + 0.000215957 Thiamine diphosphate + 0.245675 L-Threonine + 0.0550478 L-Tryptophan + 0.133541 L-Tyrosine + 0.0968419 Undecaprenyl-diphospho-N-acetylmuramoyl-(N-acetylglucosamine)-L-ala-D-glu-meso-2,6-diaminopimeloyl-D-ala-D-ala + 0.139553 UTP + 0.409798 L-Valine + 0.000330231 Zinc -> 52.2462 ADP + 52.2462 H+ + 52.242 Phosphate + 0.749462 Diphosphate in the cytosol. Biomass reaction, no gene assigned.
- 2 S-Adenosyl-L-methionine + Coproporphyrinogen III + 2 NADPH + 2 Ferredoxin (oxidized form 4:2) -> 2 CO2 + 2 5'-Deoxyadenosine + 2 H+ + 2 L-Methionine + 2 NADP+ + Protoporphyrinogen IX + 2 Ferredoxin (reduced form 4:2) in the cytosol. Oxygen Independent coproporphyrinogen-III oxidase, encoded by hemW [WP_005884778_1].
- H+ + NADH + 2 NADP+ + Ferredoxin (reduced form 4:2) -> NAD+ + 2 NADPH + Ferredoxin (oxidized form 4:2) in the cytosol. Ferredoxin : nadp reductase, encoded by C4N19_RS10325 [WP_005887454_1].
- CoA + Pyruvate + Ferredoxin (oxidized form 4:2) <-> Acetyl-CoA + CO2 + H+ + Ferredoxin (reduced form 4:2) in the cytosol. Pyruvate synthase, encoded by nifJ [WP_005887010_1] or (C4N19_RS06780 [WP_005884346_1] and C4N19_RS06785 [WP_005884348_1] and porA [WP_005884350_1] and C4N19_RS06795 [WP_005884351_1]).
- Acetoacetyl-CoA + Acetyl-CoA + H2O -> CoA + H+ + Hydroxymethylglutaryl CoA in the cytosol. Hydroxymethylglutaryl CoA synthase (ir) (EC 2.3.3.10), no gene assigned.